# De Novo Triacylglycerol Biosynthesis TG(18:0/20:3(8Z,11Z,14Z)/22:5(7Z,10Z,13Z,16Z,19Z)) (SMP0033011, PW033913)

Organism: Homo sapiens
Category: Metabolite Pathway / Metabolic

## Reactions and transport
1. NADH + Dihydroxyacetone phosphate + Hydrogen Ion => NAD + Glycerol 3-phosphate; enzyme: Glycerol-3-phosphate dehydrogenase [NAD(+)], cytoplasmic (GPD1)
2. Stearoyl-CoA + Glycerol 3-phosphate => Coenzyme A + LPA(18:0/0:0); enzyme: Glycerol-3-phosphate acyltransferase 1, mitochondrial (GPAM)
3. LPA(18:0/0:0) + Dihomo-gamma-Linolenoyl-CoA => Coenzyme A + PA(18:0/20:3(8Z,11Z,14Z)); enzyme: 1-acyl-sn-glycerol-3-phosphate acyltransferase alpha (AGPAT1)
4. Water + PA(18:0/20:3(8Z,11Z,14Z)) => DG(18:0/20:3(8Z,11Z,14Z)/0:0) + Phosphate; enzyme: Phosphatidate phosphatase LPIN1 (LPIN1)
5. Clupanodonoyl-CoA + DG(18:0/20:3(8Z,11Z,14Z)/0:0) => Coenzyme A + TG(18:0/20:3(8Z,11Z,14Z)/22:5(7Z,10Z,13Z,16Z,19Z)); enzyme: Diacylglycerol O-acyltransferase 1 (DGAT1)

## Linked pathways
Glycolysis via Dihydroxyacetone phosphate

## Proteins
Glycerol-3-phosphate acyltransferase 1, mitochondrial (GPAM, Q9HCL2); Glycerol-3-phosphate dehydrogenase [NAD(+)], cytoplasmic (GPD1, P21695); 1-acyl-sn-glycerol-3-phosphate acyltransferase alpha (AGPAT1, Q99943); Diacylglycerol O-acyltransferase 1 (DGAT1, O75907); Phosphatidate phosphatase LPIN1 (LPIN1, Q14693)

## Metabolites
Clupanodonoyl-CoA; Coenzyme A; DG(18:0/20:3(8Z,11Z,14Z)/0:0); Dihomo-gamma-Linolenoyl-CoA; Dihydroxyacetone phosphate; Glycerol 3-phosphate; Hydrogen Ion; LPA(18:0/0:0); NAD; NADH; PA(18:0/20:3(8Z,11Z,14Z)); Phosphate; Stearoyl-CoA; TG(18:0/20:3(8Z,11Z,14Z)/22:5(7Z,10Z,13Z,16Z,19Z)); Water

## Description
A triglyceride (TG, triacylglycerol, TAG, or triacylglyceride) is an ester derived from glycerol and three fatty acids. Triglycerides are the main constituents of body fat in humans and other animals, as well as vegetable fat. They are also present in the blood to enable the bidirectional transference of adipose fat and blood glucose from the liver, and are a major component of human skin oils. (Wikipedia) De novo biosynthesis of triglycerides is also known as the phosphatidic acid pathway, and it is mainly associated with the liver and adipose tissue. All membrane-localized enzymes are coloured dark green in the image. First, dihydroxyacetone phosphate (or glycerone phosphate) from glycolysis is used by the cytosolic enzyme glycerol-3-phosphate dehydrogenase [NAD(+)] to synthesize sn-glycerol 3-phosphate. Second, the mitochondrial outer membrane enzyme glycerol-3-phosphate acyltransferase esterifies an acyl-group to the sn-1 position of sn-glycerol 3-phosphate to form 1-acyl-sn-glycerol 3-phosphate (lysophosphatidic acid or LPA). The next three steps are localized to the endoplasmic reticulum membrane. The enzyme 1-acyl-sn-glycerol-3-phosphate acyltransferase converts LPA into phosphatidic acid (1,2-diacyl-sn-glycerol 3-phosphate) by esterifying an acyl-group to the sn-2 position of the glycerol backbone. Next, magnesium-dependent phosphatidate phosphatase catalyzes the conversion of phosphatidic acid into diacylglycerol. Last, the enzyme diacylglycerol O-acyltransferase synthesizes triacylglycerol from diacylglycerol and a fatty acyl-CoA.

## References
PMID 18238778, PMID 21873652, PMID 16214399, PMID 8944226, PMID 24549054, PMID 7772607, PMID 14702039, PMID 17974005